Cardiolipin Biosynthesis CL(a-13:0/14:0/a-17:0/24:0) (SMP0309457)

Organism: Mus musculus
Category: Metabolite Pathway / Metabolic

Summary:
Cardiolipin (CL) is an important component of the inner mitochondrial membrane where it constitutes about 20% of the total lipid composition. It is essential for the optimal function of numerous enzymes that are involved in mitochondrial energy metabolism (Wikipedia). Cardiolipin biosynthesis occurs mainly in the mitochondria, but there also exists an alternative synthesis route for CDP-diacylglycerol that takes place in the endoplasmic reticulum. This second route may supplement this pathway. All membrane-localized enzymes are coloured dark green in the image. First, dihydroxyacetone phosphate (or glycerone phosphate) from glycolysis is used by the cytosolic enzyme glycerol-3-phosphate dehydrogenase [NAD(+)] to synthesize sn-glycerol 3-phosphate. Second, the mitochondrial outer membrane enzyme glycerol-3-phosphate acyltransferase esterifies an acyl-group to the sn-1 position of sn-glycerol 3-phosphate to form 1-acyl-sn-glycerol 3-phosphate (lysophosphatidic acid or LPA). Third, the enzyme 1-acyl-sn-glycerol-3-phosphate acyltransferase converts LPA into phosphatidic acid (PA or 1,2-diacyl-sn-glycerol 3-phosphate) by esterifying an acyl-group to the sn-2 position of the glycerol backbone. PA is then transferred to the inner mitochondrial membrane to continue cardiolipin synthesis. Fourth, magnesium-dependent phosphatidate cytidylyltransferase catalyzes the conversion of PA into CDP-diacylglycerol. Fifth, CDP-diacylglycerol--glycerol-3-phosphate 3-phosphatidyltransferase synthesizes phosphatidylglycerophosphate (PGP). Sixth, phosphatidylglycerophosphatase and protein-tyrosine phosphatase dephosphorylates PGP to form phosphatidylglycerol (PG). Last, cardiolipin synthase catalyzes the synthesis of cardiolipin by transferring a phosphatidyl group from a second CDP-diacylglycerol to PG. It requires a divalent metal cation cofactor.

References:
PMID 3027100, PMID 3755721, PMID 3015943, PMID 1721057, PMID 16682971, PMID 16141072